Threonine and Lysine Metabolism in an organism or community that the file does not name
Subsystem of bin_38 (hariszaf/microbetag), a genome-scale metabolic model of an organism or community that the file does not name. It holds 16 reactions and 17 genes.
The model file names no subsystems; reactions are grouped by the subsystem or pathway that their identifiers have in BiGG, VMH, KEGG or MetaCyc, so a group may be only a fragment of its pathway.

1. Aspartate kinase, EC 2.7.2.4
   L-Aspartate + ATP ⇌ 4-Phospho-L-aspartate + ADP  (cytosol)
   Genes: bin_38_peg_2230 or bin_38_peg_498 or bin_38_peg_796

2. Aspartate-semialdehyde dehydrogenase, EC 1.2.1.11
   L-Aspartate 4-semialdehyde + NADP+ + Phosphate ⇌ 4-Phospho-L-aspartate + H+ + NADPH  (cytosol)
   Genes: bin_38_peg_177

3. L-allo-threonine dehydrogenase, EC 1.1.1.381
   L-Allo-threonine + NADP+ ⇌ L-2-Amino-3-oxobutanoate + H+ + NADPH  (cytosol)
   Genes: bin_38_peg_1663

4. Homoserine dehydrogenase (NADPH), EC 1.1.1.3
   L-Homoserine + NADP+ ⇌ L-Aspartate 4-semialdehyde + H+ + NADPH  (cytosol)
   Genes: bin_38_peg_2230 or bin_38_peg_796

5. Dihydrodipicolinate synthase
   L-Aspartate 4-semialdehyde + Pyruvate → 2,3-Dihydrodipicolinate + 2 H2O + H+  (cytosol)
   Genes: bin_38_peg_2705 or bin_38_peg_296

6. Dihydrodipicolinate reductase (NADPH), EC 1.3.1.26
   2,3-Dihydrodipicolinate + H+ + NADPH → NADP+ + 2,3,4,5-Tetrahydrodipicolinate  (cytosol)
   Genes: bin_38_peg_2181

7. Tetrahydrodipicolinate succinylase, EC 2.3.1.117
   H2O + Succinyl-CoA + 2,3,4,5-Tetrahydrodipicolinate → CoA + N-Succinyl-2-L-amino-6-oxoheptanedioate  (cytosol)
   Genes: bin_38_peg_2582

8. Succinyldiaminopimelate transaminase, EC 2.6.1.17
   2-Oxoglutarate + N-Succinyl-LL-2,6-diaminoheptanedioate ⇌ L-Glutamate + N-Succinyl-2-L-amino-6-oxoheptanedioate  (cytosol)
   Genes: bin_38_peg_2309 or bin_38_peg_569

9. Homoserine kinase, EC 2.7.1.39
   ATP + L-Homoserine → ADP + H+ + O-Phospho-L-homoserine  (cytosol)
   Genes: bin_38_peg_2229

10. Threonine synthase, EC 4.2.3.1
   H2O + O-Phospho-L-homoserine → Phosphate + L-Threonine  (cytosol)
   Genes: bin_38_peg_2228

11. Threonine aldolase, EC 4.1.2.48, 4.1.2.5
   L-Threonine → Acetaldehyde + Glycine  (cytosol)
   Genes: bin_38_peg_2782

12. Succinyl-diaminopimelate desuccinylase, EC 3.5.1.18
   H2O + N-Succinyl-LL-2,6-diaminoheptanedioate → LL-2,6-Diaminoheptanedioate + Succinate  (cytosol)
   Genes: bin_38_peg_2580

13. Diaminopimelate epimerase, EC 5.1.1.7
   LL-2,6-Diaminoheptanedioate ⇌ Meso-2,6-Diaminoheptanedioate  (cytosol)
   Genes: bin_38_peg_2405

14. Diaminopimelate decarboxylase, EC 4.1.1.20
   Meso-2,6-Diaminoheptanedioate + H+ → CO2 + L-Lysine  (cytosol)
   Genes: bin_38_peg_1948 or bin_38_peg_498

15. Lysine decarboxylase, EC 4.1.1.18
   H+ + L-Lysine → 1,5-Diaminopentane + CO2  (cytosol)

16. L-allo-Threonine Aldolase
   L-Allo-threonine → Acetaldehyde + Glycine  (cytosol)
   Genes: bin_38_peg_2782